Glycolysis / Gluconeogenesis in Listeria monocytogenes J0161
Subsystem of Listeria monocytogenes J0161 (ModelSEED/ProjectNotebooks), a genome-scale metabolic model of Listeria monocytogenes J0161. It holds 17 reactions and 33 genes.
The model file names no subsystems; reactions are grouped by the subsystem or pathway that their identifiers have in BiGG, VMH, KEGG or MetaCyc, so a group may be only a fragment of its pathway.

- Phosphate + NAD + Glyceraldehyde3-phosphate <=> NADH + 1,3-Bisphospho-D-glycerate in the cytosol. D-Glyceraldehyde-3-phosphate:NAD+ oxidoreductase(phosphorylating) (EC 1.2.1.12, 1.2.1.59), encoded by peg_2656.
- ATP + H+ + 3-Phosphoglycerate <=> ADP + 1,3-Bisphospho-D-glycerate in the cytosol. ATP:3-phospho-D-glycerate 1-phosphotransferase (EC 2.7.2.3), encoded by peg_2657.
- Acetyl-CoA + Dihydrolipoamide <=> CoA + S-Acetyldihydrolipoamide in the cytosol. acetyl-CoA:enzyme N6-(dihydrolipoyl)lysine S-acetyltransferase (EC 2.3.1.12), encoded by peg_2512.
- Lipoamide + 2-Hydroxyethyl-ThPP <=> S-Acetyldihydrolipoamide + TPP in the cytosol. 2-(alpha-Hydroxyethyl)thiamine diphosphate:lipoamide (EC 1.2.4.1), encoded by peg_2514 and peg_2513.
- Pyruvate + H+ + TPP => CO2 + 2-Hydroxyethyl-ThPP in the cytosol. pyruvate:thiamin diphosphate acetaldehydetransferase (EC 1.2.4.1, 2.2.1.6, 4.1.1.1), encoded by peg_194 or peg_2514 or peg_2513 or peg_193 or peg_216.
- Ethanol + NAD <=> NADH + H+ + Acetaldehyde in the cytosol. Ethanol:NAD+ oxidoreductase (EC 1.1.1.1, 1.1.1.71), encoded by peg_1819 or peg_706 or peg_2399.
- Glyceraldehyde3-phosphate <=> Glycerone-phosphate in the cytosol. D-Glyceraldehyde-3-phosphate ketol-isomerase (EC 5.3.1.1), encoded by peg_2658 or peg_2855.
- H2O + Salicin-6P <=> beta-D-Glucose 6-phosphate + Saligenin in the cytosol. Salicin 6-phosphate glucohydrolase (EC 3.2.1.86), encoded by peg_1020 or peg_1345 or peg_1784 or peg_2037 or peg_470 or peg_1019 or peg_1346 or peg_1925 or peg_1935 or peg_512 or peg_975.
- H2O + Arbutin-6P <=> beta-D-Glucose 6-phosphate + Quinol in the cytosol. Arbutin 6-phosphate glucohydrolase (EC 3.2.1.86), encoded by peg_1020 or peg_1345 or peg_1784 or peg_2037 or peg_470 or peg_1019 or peg_1346 or peg_1925 or peg_1935 or peg_512 or peg_975.
- beta-D-Glucose 6-phosphate <=> D-fructose-6-phosphate in the cytosol. beta-D-Glucose 6-phosphate ketol-isomerase (EC 5.3.1.9), encoded by peg_1470.
- D-glucose-6-phosphate <=> beta-D-Glucose 6-phosphate in the cytosol. alpha-D-Glucose 6-phosphate ketol-isomerase (EC 5.1.3.15, 5.3.1.9), encoded by peg_1470.
- beta-D-Glucose + ATP <=> beta-D-Glucose 6-phosphate + ADP in the cytosol. ATP:D-glucose 6-phosphotransferase (EC 2.7.1.1, 2.7.1.2), encoded by peg_1076.
- 2-Phospho-D-glycerate <=> Phosphoenolpyruvate + H2O in the cytosol. 2-Phospho-D-glycerate hydro-lyase (EC 4.2.1.11), encoded by peg_2660.
- Pyruvate + ATP <=> Phosphoenolpyruvate + ADP in the cytosol. ATP:pyruvate O2-phosphotransferase (EC 2.7.1.40), encoded by peg_1323.
- 2-Phospho-D-glycerate <=> 3-Phosphoglycerate in the cytosol. 2-Phospho-D-glycerate 2,3-phosphomutase (EC 5.4.2.1, 5.4.2.11, 5.4.2.12), encoded by peg_2767 or peg_2659.
- NAD + L-Lactate <=> Pyruvate + NADH + H+ in the cytosol. (S)-Lactate:NAD+ oxidoreductase (EC 1.1.1.27), encoded by peg_1284 or peg_831.
- D-Glucose <=> beta-D-Glucose in the cytosol. alpha-D-Glucose 1-epimerase (EC 5.1.3.3), encoded by peg_2638.